Pentose and glucuronate interconversions in Spiroplasma eriocheiris
Subsystem of KBase model GCF_001029265.1, a genome-scale metabolic model of Spiroplasma eriocheiris. It holds 6 reactions and 5 genes.
The model file names no subsystems; reactions are grouped by the subsystem or pathway that their identifiers have in BiGG, VMH, KEGG or MetaCyc, so a group may be only a fragment of its pathway.

1. L-ribulose-5-phosphate 4-epimerase, EC 5.1.3.4
   L-ribulose-5-phosphate <-> D-Xylulose5-phosphate  (cytosol)
   Genes: SERIO_RS04130
   KEGG R05850

2. D-Galacturonate aldose-ketose-isomerase, EC 5.3.1.12
   D-Galacturonate <-> D-Tagaturonate  (cytosol)
   Genes: SERIO_RS01220
   KEGG R01983

3. D-Mannonate:NAD+ 5-oxidoreductase, EC 1.1.1.57
   NAD + D-Mannonate <-> NADH + H+ + D-Fructuronate  (cytosol)
   Genes: SERIO_RS06370
   KEGG R02454

4. D-glucuronate aldose-ketose-isomerase, EC 5.3.1.12
   Glucuronate <-> D-Fructuronate  (cytosol)
   Genes: SERIO_RS01220
   KEGG R01482

5. L-Arabitol:NADP+ 1-oxidoreductase, EC 1.1.1.21
   NADP + L-Lyxitol <-> NADPH + H+ + L-Arabinose  (cytosol)
   Genes: SERIO_RS04880
   KEGG R01759

6. D-mannonate hydro-lyase, EC 4.2.1.8
   D-Mannonate -> H2O + 2-keto-3-deoxygluconate  (cytosol)
   Genes: SERIO_RS01230
   KEGG R05606

Genes: SERIO_RS04130, SERIO_RS01220, SERIO_RS06370, SERIO_RS04880, SERIO_RS01230